Limonene and pinene degradation in Homo sapiens
Subsystem of 121114_Recon2betaRecon (opencobra/cobratoolbox), a genome-scale metabolic model of Homo sapiens. It holds 9 reactions and 15 genes.

- H2O + cis-2-Methyl-5-isopropylhexa-2,5-dienoyl-CoA <=> 3-Hydroxy-2,6-dimethyl-5-methylene-heptanoyl-CoA in the mitochondrion. cis-2-Methyl-5-isopropylhexa-2,5-dienoyl-CoA hydro-lyase (m) (EC 4.2.1.17), encoded by (HADHA) and (HADHB) or (AUH).
- H2O + trans-2-Methyl-5-isopropylhexa-2,5-dienoyl-CoA <=> 3-Hydroxy-2,6-dimethyl-5-methylene-heptanoyl-CoA in the mitochondrion. trans-2-Methyl-5-isopropylhexa-2,5-dienoyl-CoA hydro-lyase (m) (EC 4.2.1.17), encoded by (AUH) or (HADHA) and (HADHB).
- H2O + cis-2-Methyl-5-isopropylhexa-2,5-dienoyl-CoA <=> 3-Hydroxy-2,6-dimethyl-5-methylene-heptanoyl-CoA in the peroxisome. cis-2-Methyl-5-isopropylhexa-2,5-dienoyl-CoA hydro-lyase (x) (EC 4.2.1.17), encoded by (ECH1) or (EHHADH).
- H2O + trans-2-Methyl-5-isopropylhexa-2,5-dienoyl-CoA <=> 3-Hydroxy-2,6-dimethyl-5-methylene-heptanoyl-CoA in the peroxisome. trans-2-Methyl-5-isopropylhexa-2,5-dienoyl-CoA hydro-lyase (x) (EC 4.2.1.17), encoded by (ECH1) or (EHHADH).
- O2 + proton + Nicotinamide adenine dinucleotide phosphate - reduced + limonene => H2O + Nicotinamide adenine dinucleotide phosphate + (-)-trans-carveol in the cytosol. cytochrome P450 2C9 (EC 1.14.14.1), encoded by (CYP2C9) or (CYP2C19). PMID 11950794, 11996015. assumed to take place on outer membrane NJ
- O2 + proton + Nicotinamide adenine dinucleotide phosphate - reduced + limonene => H2O + Nicotinamide adenine dinucleotide phosphate + perillyl alcohol in the cytosol. cytochrome P450 2C9 (EC 1.14.14.1), encoded by (CYP2C9) or (CYP2C19). PMID 11950794, 11996015. assumed to take place on outer membrane NJ
- O2 + proton + Nicotinamide adenine dinucleotide phosphate - reduced + (+)-alpha-pinene => H2O + Nicotinamide adenine dinucleotide phosphate + alpha-pinene oxide in the cytosol. cytochrome P450 2C9 (EC 1.14.14.1), encoded by (CYP2C9) or (CYP2C19). PMID 11950794, 11996015. assumed to take place on outer membrane NJ
- H2O + Nicotinamide adenine dinucleotide + perillyl aldehyde => 2 proton + Nicotinamide adenine dinucleotide - reduced + Perillic acid in the cytosol. Perillyl aldehyde:NAD+ oxidoreductase (EC 1.2.1.36), encoded by (ALDH1A2) or (ALDH7A1) or (ALDH1A1) or (ALDH3A2) or (ALDH1A2) or (ALDH9A1) or (ALDH1A2).
- H2O + Nicotinamide adenine dinucleotide + perillyl aldehyde => 2 proton + Nicotinamide adenine dinucleotide - reduced + Perillic acid in the mitochondrion. Perillyl aldehyde:NAD+ oxidoreductase (m) (EC 1.5.1.12), encoded by (ALDH4A1) or (ALDH2) or (ALDH4A1) or (ALDH1B1).

Genes: HADHA, HADHB, AUH, ECH1, EHHADH, CYP2C9, CYP2C19, ALDH1A2, ALDH7A1, ALDH1A1, ALDH3A2, ALDH9A1, ALDH4A1, ALDH2, ALDH1B1